Organism: Bos taurus
Category: Metabolite Pathway / Metabolic
Propagated by homology from SMP0022534

Reactions among these elements:
1. Dihydroxyacetone phosphate + NADH => Glycerol 3-phosphate + NAD; catalyst: Glycerol-3-phosphate dehydrogenase [NAD(+)], cytoplasmic (GPD1)
2. Oleoyl-CoA + Glycerol 3-phosphate => Coenzyme A + LysoPA(18:1(9Z)/0:0); catalyst: Glycerol-3-phosphate acyltransferase (GNPAT), glycerol-3-phosphate acyltransferase
3. LysoPA(18:1(9Z)/0:0) + Clupanodonoyl-CoA => Coenzyme A + PA(18:1(9Z)/22:5(7Z,10Z,13Z,16Z,19Z)); catalyst: 1-Acyl-sn-glycerol-3-phosphate acyltransferase (AGPAT1)
4. PA(18:1(9Z)/22:5(7Z,10Z,13Z,16Z,19Z)) + Water => DG(18:1(9Z)/22:5(7Z,10Z,13Z,16Z,19Z)/0:0) + Phosphate; catalyst: Phosphatidate phosphatase
5. DG(18:1(9Z)/22:5(7Z,10Z,13Z,16Z,19Z)/0:0) + Meadoyl-CoA => TG(18:1(9Z)/22:5(7Z,10Z,13Z,16Z,19Z)/20:3(5Z,8Z,11Z)) + Coenzyme A; catalyst: Diacylglycerol O-acyltransferase

Proteins:
Glycerol-3-phosphate dehydrogenase [NAD(+)], cytoplasmic (GPD1, Q5EA88)

Metabolites:
Clupanodonoyl-CoA; Coenzyme A; DG(18:1(9Z)/22:5(7Z,10Z,13Z,16Z,19Z)/0:0); Dihydroxyacetone phosphate; Glycerol 3-phosphate; Hydrogen Ion; LysoPA(18:1(9Z)/0:0); Meadoyl-CoA; NAD; NADH; Oleoyl-CoA; PA(18:1(9Z)/22:5(7Z,10Z,13Z,16Z,19Z)); Phosphate; TG(18:1(9Z)/22:5(7Z,10Z,13Z,16Z,19Z)/20:3(5Z,8Z,11Z)); Water

Description:
A triglyceride (TG, triacylglycerol, TAG, or triacylglyceride) is an ester derived from glycerol and three fatty acids. Triglycerides are the main constituents of body fat in humans and other animals, as well as vegetable fat. They are also present in the blood to enable the bidirectional transference of adipose fat and blood glucose from the liver, and are a major component of human skin oils. (Wikipedia) De novo biosynthesis of triglycerides is also known as the phosphatidic acid pathway, and it is mainly associated with the liver and adipose tissue. All membrane-localized enzymes are coloured dark green in the image. First, dihydroxyacetone phosphate (or glycerone phosphate) from glycolysis is used by the cytosolic enzyme glycerol-3-phosphate dehydrogenase [NAD(+)] to synthesize sn-glycerol 3-phosphate. Second, the mitochondrial outer membrane enzyme glycerol-3-phosphate acyltransferase esterifies an acyl-group to the sn-1 position of sn-glycerol 3-phosphate to form 1-acyl-sn-glycerol 3-phosphate (lysophosphatidic acid or LPA). The next three steps are localized to the endoplasmic reticulum membrane. The enzyme 1-acyl-sn-glycerol-3-phosphate acyltransferase converts LPA into phosphatidic acid (1,2-diacyl-sn-glycerol 3-phosphate) by esterifying an acyl-group to the sn-2 position of the glycerol backbone. Next, magnesium-dependent phosphatidate phosphatase catalyzes the conversion of phosphatidic acid into diacylglycerol. Last, the enzyme diacylglycerol O-acyltransferase synthesizes triacylglycerol from diacylglycerol and a fatty acyl-CoA.

References:
PMID 16305752, PMID 16276094, PMID 11860120, PMID 19393038, PMID 11827942, PMID 12077321

Pathway: De Novo Triacylglycerol Biosynthesis TG(18:1(9Z)/22:5(7Z,10Z,13Z,16Z,19Z)/20:3(5Z,8Z,11Z)) (SMP0155227, PW156896)